One subsystem of 265669.9 (emmamglass/PATHGENN), a genome-scale metabolic model of Listeria monocytogenes serotype 4b str. F2365: 3 reactions and 1 gene.
The model file names no subsystems; reactions are grouped by the subsystem or pathway that their identifiers have in BiGG, VMH, KEGG or MetaCyc, so a group may be only a fragment of its pathway.

1. (-)-Limonene,NADPH:oxygen oxidoreductase (6-hydroxylating), EC 1.14.13.48
   NADPH + O2 + H+ + Limonene => (-)-trans-Carveol + H2O + NADP  (cytosol)
   Genes: ag:AAC25032

2. Carveol Dehydrogenase, EC 1.1.1.243
   NADP + (-)-trans-Carveol <=> Carvol + NADPH + H+  (cytosol)
   Genes: ag:AAC25032

3. (-)-Limonene,NADPH:oxygen oxidoreductase (7-hydroxylating), EC 1.14.13.49
   NADPH + O2 + H+ + Limonene => Perillyl alcohol + H2O + NADP  (cytosol)
   Genes: ag:AAC25032

Subsystem: Monoterpenoid biosynthesis